# O-Antigen repeat unit biosynthesis - Lactococcus lactis subsp. cremoris A76
KEGG pathway llr00542
Organism: Lactococcus lactis subsp. cremoris A76 (Prokaryotes > Bacteria > Bacilli > Lactococcus)
Derived from the reference map by orthology, which does not show that the pathway is active here.
Class: Metabolism > Glycan biosynthesis and metabolism

[Genes]
* llh_3175: Undecaprenyl-phosphate N-acetylglucosaminyl 1-phosphate transferase [K02851; EC 2.7.8.33, 2.7.8.35]
